Pathway: Fatty acid metabolism - Candidatus Mycobacterium methanotrophicum
KEGG pathway mmeh01212
Organism: Candidatus Mycobacterium methanotrophicum (Prokaryotes > Bacteria > Actinomycetota > Mycobacterium)
Projected from a reference pathway through KEGG orthologs, so not all of it need apply to this organism.
Only part of this genome's gene assignments is listed here.
Class: Pathway map

## Fatty acid biosynthesis, elongation (module M00083, complete in this genome)
(1) Acetyl-[acyl-carrier protein] + Malonyl-[acyl-carrier protein] => Acetoacetyl-[acp]. Acetyl-[acyl-carrier protein] + Malonyl-[acyl-carrier protein] <=> Acetoacetyl-[acp] + CO2 + Acyl-carrier protein (R04355, EC 2.3.1.-). Catalysed by fatty acid synthase, bacteria type: M5I08_10805.
(2) Acetoacetyl-[acp] => (3R)-3-Hydroxybutanoyl-[acyl-carrier protein]. (3R)-3-Hydroxybutanoyl-[acyl-carrier protein] + NADP+ <=> Acetoacetyl-[acp] + NADPH + H+ (R04533, EC 2.3.1.-). Catalysed by fatty acid synthase, bacteria type: M5I08_10805.
(3) (3R)-3-Hydroxybutanoyl-[acyl-carrier protein] => But-2-enoyl-[acyl-carrier protein]. (3R)-3-Hydroxybutanoyl-[acyl-carrier protein] <=> But-2-enoyl-[acyl-carrier protein] + H2O (R04428, EC 2.3.1.-). Catalysed by fatty acid synthase, bacteria type: M5I08_10805.
(4) But-2-enoyl-[acyl-carrier protein] => Butyryl-[acp]. Butyryl-[acp] + NAD+ <=> But-2-enoyl-[acyl-carrier protein] + NADH + H+ (R04429, EC 2.3.1.-). Catalysed by fatty acid synthase, bacteria type: M5I08_10805.
(5) Butyryl-[acp] + Malonyl-[acyl-carrier protein] => 3-Oxohexanoyl-[acp]. Butyryl-[acp] + Malonyl-[acyl-carrier protein] <=> 3-Oxohexanoyl-[acp] + CO2 + Acyl-carrier protein (R04952, EC 2.3.1.-). Catalysed by fatty acid synthase, bacteria type: M5I08_10805.
(6) 3-Oxohexanoyl-[acp] => (3R)-3-Hydroxyhexanoyl-[acyl-carrier protein]. (3R)-3-Hydroxyhexanoyl-[acyl-carrier protein] + NADP+ <=> 3-Oxohexanoyl-[acp] + NADPH + H+ (R04953, EC 2.3.1.-). Catalysed by fatty acid synthase, bacteria type: M5I08_10805.
(7) (3R)-3-Hydroxyhexanoyl-[acyl-carrier protein] => trans-Hex-2-enoyl-[acp]. (3R)-3-Hydroxyhexanoyl-[acyl-carrier protein] <=> trans-Hex-2-enoyl-[acp] + H2O (R04954, EC 2.3.1.-). Catalysed by fatty acid synthase, bacteria type: M5I08_10805.
(8) trans-Hex-2-enoyl-[acp] => Hexanoyl-[acp]. Hexanoyl-[acp] + NAD+ <=> trans-Hex-2-enoyl-[acp] + NADH + H+ (R04955, EC 2.3.1.-). Catalysed by fatty acid synthase, bacteria type: M5I08_10805.
(9) Hexanoyl-[acp] + Malonyl-[acyl-carrier protein] => 3-Oxooctanoyl-[acp]. Hexanoyl-[acp] + Malonyl-[acyl-carrier protein] <=> 3-Oxooctanoyl-[acp] + CO2 + Acyl-carrier protein (R04957, EC 2.3.1.-). Catalysed by fatty acid synthase, bacteria type: M5I08_10805.
(10) 3-Oxooctanoyl-[acp] => (3R)-3-Hydroxyoctanoyl-[acyl-carrier protein]. (3R)-3-Hydroxyoctanoyl-[acyl-carrier protein] + NADP+ <=> 3-Oxooctanoyl-[acp] + NADPH + H+ (R04536, EC 2.3.1.-). Catalysed by fatty acid synthase, bacteria type: M5I08_10805.
(11) (3R)-3-Hydroxyoctanoyl-[acyl-carrier protein] => trans-Oct-2-enoyl-[acp]. (3R)-3-Hydroxyoctanoyl-[acyl-carrier protein] <=> trans-Oct-2-enoyl-[acp] + H2O (R04537, EC 2.3.1.-). Catalysed by fatty acid synthase, bacteria type: M5I08_10805.
(12) trans-Oct-2-enoyl-[acp] => Octanoyl-[acp]. Octanoyl-[acp] + NAD+ <=> trans-Oct-2-enoyl-[acp] + NADH + H+ (R04958, EC 2.3.1.-). Catalysed by fatty acid synthase, bacteria type: M5I08_10805.
(13) Octanoyl-[acp] + Malonyl-[acyl-carrier protein] => 3-Oxodecanoyl-[acp]. Octanoyl-[acp] + Malonyl-[acyl-carrier protein] <=> 3-Oxodecanoyl-[acp] + CO2 + Acyl-carrier protein (R04960, EC 2.3.1.-). Catalysed by fatty acid synthase, bacteria type: M5I08_10805.
(14) 3-Oxodecanoyl-[acp] => (3R)-3-Hydroxydecanoyl-[acyl-carrier protein]. (3R)-3-Hydroxydecanoyl-[acyl-carrier protein] + NADP+ <=> 3-Oxodecanoyl-[acp] + NADPH (R04534, EC 2.3.1.-). Catalysed by fatty acid synthase, bacteria type: M5I08_10805.
(15) (3R)-3-Hydroxydecanoyl-[acyl-carrier protein] => trans-Dec-2-enoyl-[acp]. (3R)-3-Hydroxydecanoyl-[acyl-carrier protein] <=> trans-Dec-2-enoyl-[acp] + H2O (R04535, EC 2.3.1.-). Catalysed by fatty acid synthase, bacteria type: M5I08_10805.
(16) trans-Dec-2-enoyl-[acp] => Decanoyl-[acp]. Decanoyl-[acp] + NAD+ <=> trans-Dec-2-enoyl-[acp] + NADH + H+ (R04961, EC 2.3.1.-). Catalysed by fatty acid synthase, bacteria type: M5I08_10805.
(17) Decanoyl-[acp] + Malonyl-[acyl-carrier protein] => 3-Oxododecanoyl-[acp]. Decanoyl-[acp] + Malonyl-[acyl-carrier protein] <=> 3-Oxododecanoyl-[acp] + CO2 + Acyl-carrier protein (R04963, EC 2.3.1.-). Catalysed by fatty acid synthase, bacteria type: M5I08_10805.
(18) 3-Oxododecanoyl-[acp] => (3R)-3-Hydroxydodecanoyl-[acyl-carrier protein]. (3R)-3-Hydroxydodecanoyl-[acyl-carrier protein] + NADP+ <=> 3-Oxododecanoyl-[acp] + NADPH + H+ (R04964, EC 2.3.1.-). Catalysed by fatty acid synthase, bacteria type: M5I08_10805.
(19) (3R)-3-Hydroxydodecanoyl-[acyl-carrier protein] => trans-Dodec-2-enoyl-[acp]. (3R)-3-Hydroxydodecanoyl-[acyl-carrier protein] <=> trans-Dodec-2-enoyl-[acp] + H2O (R04965, EC 2.3.1.-). Catalysed by fatty acid synthase, bacteria type: M5I08_10805.
(20) trans-Dodec-2-enoyl-[acp] => Dodecanoyl-[acyl-carrier protein]. Dodecanoyl-[acyl-carrier protein] + NAD+ <=> trans-Dodec-2-enoyl-[acp] + NADH + H+ (R04724, EC 2.3.1.-). Catalysed by fatty acid synthase, bacteria type: M5I08_10805.
(21) Dodecanoyl-[acyl-carrier protein] + Malonyl-[acyl-carrier protein] => 3-Oxotetradecanoyl-[acp]. Dodecanoyl-[acyl-carrier protein] + Malonyl-[acyl-carrier protein] <=> 3-Oxotetradecanoyl-[acp] + CO2 + Acyl-carrier protein (R04726, EC 2.3.1.-). Catalysed by fatty acid synthase, bacteria type: M5I08_10805.
(22) 3-Oxotetradecanoyl-[acp] => (3R)-3-Hydroxytetradecanoyl-[acyl-carrier protein]. (3R)-3-Hydroxytetradecanoyl-[acyl-carrier protein] + NADP+ <=> 3-Oxotetradecanoyl-[acp] + NADPH + H+ (R04566, EC 2.3.1.-). Catalysed by fatty acid synthase, bacteria type: M5I08_10805.
(23) (3R)-3-Hydroxytetradecanoyl-[acyl-carrier protein] => trans-Tetradec-2-enoyl-[acp]. (3R)-3-Hydroxytetradecanoyl-[acyl-carrier protein] <=> trans-Tetradec-2-enoyl-[acp] + H2O (R04568, EC 2.3.1.-). Catalysed by fatty acid synthase, bacteria type: M5I08_10805.
(24) trans-Tetradec-2-enoyl-[acp] => Tetradecanoyl-[acp]. Tetradecanoyl-[acp] + NAD+ <=> trans-Tetradec-2-enoyl-[acp] + NADH + H+ (R04966, EC 2.3.1.-). Catalysed by fatty acid synthase, bacteria type: M5I08_10805.
(25) Tetradecanoyl-[acp] + Malonyl-[acyl-carrier protein] => 3-Oxohexadecanoyl-[acp]. Tetradecanoyl-[acp] + Malonyl-[acyl-carrier protein] <=> 3-Oxohexadecanoyl-[acp] + CO2 + Acyl-carrier protein (R04968, EC 2.3.1.-). Catalysed by fatty acid synthase, bacteria type: M5I08_10805.
(26) 3-Oxohexadecanoyl-[acp] => (3R)-3-Hydroxypalmitoyl-[acyl-carrier protein]. (3R)-3-Hydroxypalmitoyl-[acyl-carrier protein] + NADP+ <=> 3-Oxohexadecanoyl-[acp] + NADPH + H+ (R04543, EC 2.3.1.-). Catalysed by fatty acid synthase, bacteria type: M5I08_10805.
(27) (3R)-3-Hydroxypalmitoyl-[acyl-carrier protein] => trans-Hexadec-2-enoyl-[acp]. (3R)-3-Hydroxypalmitoyl-[acyl-carrier protein] <=> trans-Hexadec-2-enoyl-[acp] + H2O (R04544, EC 2.3.1.-). Catalysed by fatty acid synthase, bacteria type: M5I08_10805.
(28) trans-Hexadec-2-enoyl-[acp] => Hexadecanoyl-[acp]. Hexadecanoyl-[acp] + NAD+ <=> trans-Hexadec-2-enoyl-[acp] + NADH + H+ (R04969, EC 2.3.1.-). Catalysed by fatty acid synthase, bacteria type: M5I08_10805.

## beta-Oxidation (module M00087, partly present)
(1) Palmitoyl-CoA => trans-Hexadec-2-enoyl-CoA. Palmitoyl-CoA + FAD <=> trans-Hexadec-2-enoyl-CoA + FADH2 (R01279, EC 1.3.8.8). Catalysed by long-chain-acyl-CoA dehydrogenase: M5I08_18450.
(2) trans-Hexadec-2-enoyl-CoA <=> (S)-3-Hydroxyhexadecanoyl-CoA. (S)-3-Hydroxyhexadecanoyl-CoA <=> trans-Hexadec-2-enoyl-CoA + H2O (R04738, EC 4.2.1.17). Catalysed by enoyl-CoA hydratase: M5I08_20710; 3-hydroxyacyl-CoA dehydrogenase / enoyl-CoA hydratase / 3-hydroxybutyryl-CoA epimerase: M5I08_02080.
(3) (S)-3-Hydroxyhexadecanoyl-CoA <=> 3-Oxopalmitoyl-CoA. (S)-3-Hydroxyhexadecanoyl-CoA + NAD+ <=> 3-Oxopalmitoyl-CoA + NADH + H+ (R04737, EC 1.1.1.35). Catalysed by 3-hydroxyacyl-CoA dehydrogenase / enoyl-CoA hydratase / 3-hydroxybutyryl-CoA epimerase: M5I08_02080.
(4) 3-Oxopalmitoyl-CoA <=> Tetradecanoyl-CoA + Acetyl-CoA. Reaction R03991.
(5) Tetradecanoyl-CoA => trans-Tetradec-2-enoyl-CoA. Tetradecanoyl-CoA + FAD <=> trans-Tetradec-2-enoyl-CoA + FADH2 (R03990, EC 1.3.8.8). Catalysed by long-chain-acyl-CoA dehydrogenase: M5I08_18450.
(6) trans-Tetradec-2-enoyl-CoA <=> (S)-3-Hydroxytetradecanoyl-CoA. (S)-3-Hydroxytetradecanoyl-CoA <=> trans-Tetradec-2-enoyl-CoA + H2O (R04740, EC 4.2.1.17). Catalysed by enoyl-CoA hydratase: M5I08_20710; 3-hydroxyacyl-CoA dehydrogenase / enoyl-CoA hydratase / 3-hydroxybutyryl-CoA epimerase: M5I08_02080.
(7) (S)-3-Hydroxytetradecanoyl-CoA <=> 3-Oxotetradecanoyl-CoA. (S)-3-Hydroxytetradecanoyl-CoA + NAD+ <=> 3-Oxotetradecanoyl-CoA + NADH (R04739, EC 1.1.1.35). Catalysed by 3-hydroxyacyl-CoA dehydrogenase / enoyl-CoA hydratase / 3-hydroxybutyryl-CoA epimerase: M5I08_02080.
(8) 3-Oxotetradecanoyl-CoA <=> Lauroyl-CoA + Acetyl-CoA. Reaction R03858.
(9) Lauroyl-CoA => 2-trans-Dodecenoyl-CoA. Lauroyl-CoA + FAD <=> 2-trans-Dodecenoyl-CoA + FADH2 (R03857, EC 1.3.8.8). Catalysed by long-chain-acyl-CoA dehydrogenase: M5I08_18450.
(10) 2-trans-Dodecenoyl-CoA <=> (S)-3-Hydroxydodecanoyl-CoA. (S)-3-Hydroxydodecanoyl-CoA <=> 2-trans-Dodecenoyl-CoA + H2O (R04170, EC 4.2.1.17). Catalysed by enoyl-CoA hydratase: M5I08_20710; 3-hydroxyacyl-CoA dehydrogenase / enoyl-CoA hydratase / 3-hydroxybutyryl-CoA epimerase: M5I08_02080.
(11) (S)-3-Hydroxydodecanoyl-CoA <=> 3-Oxododecanoyl-CoA. (S)-3-Hydroxydodecanoyl-CoA + NAD+ <=> 3-Oxododecanoyl-CoA + NADH + H+ (R04741, EC 1.1.1.35). Catalysed by 3-hydroxyacyl-CoA dehydrogenase / enoyl-CoA hydratase / 3-hydroxybutyryl-CoA epimerase: M5I08_02080.
(12) 3-Oxododecanoyl-CoA <=> Decanoyl-CoA + Acetyl-CoA. Reaction R04742.
(13) Decanoyl-CoA => trans-Dec-2-enoyl-CoA. Decanoyl-CoA + FAD <=> trans-Dec-2-enoyl-CoA + FADH2 (R04754, EC 1.3.8.8). Catalysed by long-chain-acyl-CoA dehydrogenase: M5I08_18450.
(14) trans-Dec-2-enoyl-CoA <=> (S)-Hydroxydecanoyl-CoA. (S)-Hydroxydecanoyl-CoA <=> trans-Dec-2-enoyl-CoA + H2O (R04744, EC 4.2.1.17). Catalysed by enoyl-CoA hydratase: M5I08_20710; 3-hydroxyacyl-CoA dehydrogenase / enoyl-CoA hydratase / 3-hydroxybutyryl-CoA epimerase: M5I08_02080.
(15) (S)-Hydroxydecanoyl-CoA <=> 3-Oxodecanoyl-CoA. Reaction R04743.
(16) 3-Oxodecanoyl-CoA <=> Octanoyl-CoA + Acetyl-CoA. Reaction R03778.
(17) Octanoyl-CoA => trans-Oct-2-enoyl-CoA. Octanoyl-CoA + FAD <=> trans-Oct-2-enoyl-CoA + FADH2 (R03777, EC 1.3.8.8). Catalysed by long-chain-acyl-CoA dehydrogenase: M5I08_18450.
(18) trans-Oct-2-enoyl-CoA <=> (S)-3-Hydroxyoctanoyl-CoA. (S)-3-Hydroxyoctanoyl-CoA <=> trans-Oct-2-enoyl-CoA + H2O (R04746, EC 4.2.1.17). Catalysed by enoyl-CoA hydratase: M5I08_20710; 3-hydroxyacyl-CoA dehydrogenase / enoyl-CoA hydratase / 3-hydroxybutyryl-CoA epimerase: M5I08_02080.
(19) (S)-3-Hydroxyoctanoyl-CoA <=> 3-Oxooctanoyl-CoA. (S)-3-Hydroxyoctanoyl-CoA + NAD+ <=> 3-Oxooctanoyl-CoA + NADH + H+ (R04745, EC 1.1.1.35). Catalysed by 3-hydroxyacyl-CoA dehydrogenase / enoyl-CoA hydratase / 3-hydroxybutyryl-CoA epimerase: M5I08_02080.
(20) 3-Oxooctanoyl-CoA <=> Hexanoyl-CoA + Acetyl-CoA. Reaction R04747.
(21) Hexanoyl-CoA => trans-Hex-2-enoyl-CoA. Hexanoyl-CoA + FAD <=> trans-Hex-2-enoyl-CoA + FADH2 (R04751, EC 1.3.8.8). Catalysed by long-chain-acyl-CoA dehydrogenase: M5I08_18450.
(22) trans-Hex-2-enoyl-CoA <=> (S)-Hydroxyhexanoyl-CoA. (S)-Hydroxyhexanoyl-CoA <=> trans-Hex-2-enoyl-CoA + H2O (R04749, EC 4.2.1.17). Catalysed by enoyl-CoA hydratase: M5I08_20710; 3-hydroxyacyl-CoA dehydrogenase / enoyl-CoA hydratase / 3-hydroxybutyryl-CoA epimerase: M5I08_02080.
(23) (S)-Hydroxyhexanoyl-CoA <=> 3-Oxohexanoyl-CoA. (S)-Hydroxyhexanoyl-CoA + NAD+ <=> 3-Oxohexanoyl-CoA + NADH + H+ (R04748, EC 1.1.1.35). Catalysed by 3-hydroxyacyl-CoA dehydrogenase / enoyl-CoA hydratase / 3-hydroxybutyryl-CoA epimerase: M5I08_02080.
(24) 3-Oxohexanoyl-CoA <=> Butanoyl-CoA + Acetyl-CoA. Acetyl-CoA + Butanoyl-CoA <=> CoA + 3-Oxohexanoyl-CoA (R01177, EC 2.3.1.9). Catalysed by acetyl-CoA C-acetyltransferase: M5I08_02075, M5I08_20045, M5I08_20695.
(25) Butanoyl-CoA <=> Crotonoyl-CoA. Reaction R01175.
(26) Crotonoyl-CoA <=> (S)-3-Hydroxybutanoyl-CoA. (S)-3-Hydroxybutanoyl-CoA <=> Crotonoyl-CoA + H2O (R03026, EC 4.2.1.17). Catalysed by enoyl-CoA hydratase: M5I08_20710; 3-hydroxyacyl-CoA dehydrogenase / enoyl-CoA hydratase / 3-hydroxybutyryl-CoA epimerase: M5I08_02080.
(27) (S)-3-Hydroxybutanoyl-CoA <=> Acetoacetyl-CoA. (S)-3-Hydroxybutanoyl-CoA + NAD+ <=> Acetoacetyl-CoA + NADH + H+ (R01975, EC 1.1.1.35). Catalysed by 3-hydroxyacyl-CoA dehydrogenase / enoyl-CoA hydratase / 3-hydroxybutyryl-CoA epimerase: M5I08_02080.
(28) Acetoacetyl-CoA <=> Acetyl-CoA. 2 Acetyl-CoA <=> CoA + Acetoacetyl-CoA (R00238, EC 2.3.1.9). Catalysed by acetyl-CoA C-acetyltransferase: M5I08_02075, M5I08_20045, M5I08_20695.

## Fatty acid biosynthesis, initiation (module M00082, partly present)
(1) Acetyl-CoA => Malonyl-CoA. ATP + Acetyl-CoA + HCO3- <=> ADP + Orthophosphate + Malonyl-CoA (R00742, EC 6.4.1.2). Catalysed by acetyl-CoA carboxylase biotin carboxyl carrier protein: M5I08_09255; acetyl-CoA/propionyl-CoA carboxylase carboxyl transferase subunit: M5I08_12035.
(2) Malonyl-CoA => Malonyl-[acyl-carrier protein]. Malonyl-CoA + Acyl-carrier protein <=> CoA + Malonyl-[acyl-carrier protein] (R01626, EC 2.3.1.-). Catalysed by fatty acid synthase, bacteria type: M5I08_10805.
(3) From the substrate of step 1: Acetyl-CoA => Acetyl-[acyl-carrier protein]. Acetyl-CoA + Acyl-carrier protein <=> CoA + Acetyl-[acyl-carrier protein] (R01624, EC 2.3.1.-). Catalysed by fatty acid synthase, bacteria type: M5I08_10805.
(4) Acetyl-[acyl-carrier protein] + Malonyl-[acyl-carrier protein] => Acetoacetyl-[acp]. Reaction R04355 (M5I08_10805), as in step 1 of module M00083.

## Further reactions
Hexadecanoic acid => Palmitoyl-CoA. ATP + Hexadecanoic acid + CoA <=> AMP + Palmitoyl-CoA + Diphosphate (R01280, EC 6.2.1.3). Catalysed by long-chain-fatty-acid---CoA ligase: M5I08_13880.
Hexadecanoyl-[acp] => 3-Oxostearoyl-[acp]. Hexadecanoyl-[acp] + Malonyl-[acyl-carrier protein] <=> 3-Oxostearoyl-[acp] + Acyl-carrier protein + CO2 (R07762, EC 2.3.1.-). Catalysed by fatty acid synthase, bacteria type: M5I08_10805.
3-Oxostearoyl-[acp] => (3R)-3-Hydroxyoctadecanoyl-[acyl-carrier protein]. 3-Oxostearoyl-[acp] + NADPH + H+ <=> (3R)-3-Hydroxyoctadecanoyl-[acyl-carrier protein] + NADP+ (R07763, EC 2.3.1.-). Catalysed by fatty acid synthase, bacteria type: M5I08_10805.
(3R)-3-Hydroxyoctadecanoyl-[acyl-carrier protein] => (2E)-Octadecenoyl-[acp]. (3R)-3-Hydroxyoctadecanoyl-[acyl-carrier protein] <=> (2E)-Octadecenoyl-[acp] + H2O (R07764, EC 2.3.1.-). Catalysed by fatty acid synthase, bacteria type: M5I08_10805.
(2E)-Octadecenoyl-[acp] => Octadecanoyl-[acyl-carrier protein]. (2E)-Octadecenoyl-[acp] + NADH + H+ <=> Octadecanoyl-[acyl-carrier protein] + NAD+ (R07765, EC 2.3.1.-). Catalysed by fatty acid synthase, bacteria type: M5I08_10805.
Links Octadecanoyl-[acyl-carrier protein] and Oleoyl-[acyl-carrier protein]. Octadecanoyl-[acyl-carrier protein] + 2 Reduced ferredoxin + Oxygen + 2 H+ <=> Oleoyl-[acyl-carrier protein] + 2 Oxidized ferredoxin + 2 H2O (R03370, EC 1.14.19.2). Catalysed by acyl-[acyl-carrier protein] desaturase: M5I08_09855, M5I08_22180.
Hexadecanoyl-[acp] => Palmitoyl-CoA. Hexadecanoyl-[acp] + CoA <=> Palmitoyl-CoA + Acyl-carrier protein (R10700, EC 2.3.1.-). Catalysed by fatty acid synthase, bacteria type: M5I08_10805.
Links Stearoyl-CoA and Oleoyl-CoA. Stearoyl-CoA + NADPH + H+ + Oxygen <=> Oleoyl-CoA + NADP+ + 2 H2O (R12048, EC 1.14.19.-). Catalysed by NADPH-dependent stearoyl-CoA 9-desaturase: M5I08_23785.

## Modules complete in this genome
beta-Oxidation, acyl-CoA synthesis (M00086)
Fatty acid biosynthesis, elongation (M00083)
